Reactions with no subsystem in Mageeibacillus indolicus UPII9 5
Subsystem of EMBL GEMs Mageeibacillus indolicus UPII9 5, a genome-scale metabolic model of Mageeibacillus indolicus UPII9 5. It holds 10 reactions and 8 genes.

1. Alcohol dehydrogenase (ethanol, NADP) (ALCD2yi), EC 1.1.1.71
   Acetaldehyde + H+ + NADPH => Ethanol + NADP+  (cytosol)
   Genes: WP_012993164.1

2. Alcohol dehydrogenase (butanol) NADP depnedent (ALCD4y), EC 1.1.1, 1.1.1.-, 1.1.1.1
   NADP+ + Butanol => Butanal + H+ + NADPH  (cytosol)
   Genes: WP_012992677.1

3. Cysteine transaminase irreversible (CYSTAi), EC 2.6.1.3
   L-Glutamate + Mercaptopyruvate => 2-Oxoglutarate + L-Cysteine  (cytosol)
   Genes: WP_012993840.1

4. Biomass reaction (Growth)
   0.000215957 10-Formyltetrahydrofolate + 0.497466 L-Alanine + 0.000215957 S-Adenosyl-L-methionine + 0.286451 L-Arginine + 0.233442 L-Asparagine + 0.233442 L-Aspartate + 52.4155 ATP + 0.00504062 Calcium + 0.00504062 Chloride + 0.000557809 CoA + 9.68419e-05 Co2+ + 0.129292 CTP + 0.000686609 Cu2+ + 0.0886878 L-Cysteine + 0.0253397 DATP + 0.0261638 DCTP + 0.0261638 DGTP + 0.0253397 DTTP + 0.000215957 FAD + 0.00650293 Fe2+ + 0.00756142 Fe3+ + 0.254849 L-Glutamine + 0.254849 L-Glutamate + 0.59329 Glycine + 0.208303 GTP + 47.0666 H2O + 0.0917461 L-Histidine + 0.281354 L-Isoleucine + 0.189029 Potassium + 0.436303 L-Leucine + 0.332324 L-Lysine + 0.148832 L-Methionine + 0.00840103 Magnesium + 0.000215957 5,10-Methylenetetrahydrofolate + 0.000669178 Mn2+ + 9.68419e-05 Menaquinol 8 + 0.00177318 NAD+ + 0.000432883 NADP+ + 0.179414 L-Phenylalanine + 0.214074 L-Proline + 0.000215957 Pyridoxal 5'-phosphate + 0.000215957 Riboflavin + 0.208977 L-Serine + 0.004201 Sulfate + 0.000215957 5,6,7,8-Tetrahydrofolate + 0.000215957 Thiamine diphosphate + 0.245675 L-Threonine + 0.0550478 L-Tryptophan + 0.133541 L-Tyrosine + 0.0968419 Undecaprenyl-diphospho-N-acetylmuramoyl-(N-acetylglucosamine)-L-ala-D-glu-meso-2,6-diaminopimeloyl-D-ala-D-ala + 0.139553 UTP + 0.409798 L-Valine + 0.000330231 Zinc => 52.2462 ADP + 52.2462 H+ + 52.242 Phosphate + 0.749462 Diphosphate  (cytosol)

5. 3 hydroxyacyl CoA dehydrogenase  acetoacetyl CoA (HACD1_2)
   Acetoacetyl-CoA + H+ + NADH <=> NAD+ + S 3 Hydroxybutyryl CoA  (cytosol)
   Genes: WP_012992911.1

6. 3 hydroxyacyl CoA dehydratase  3 hydroxybutanoyl CoA (ECOAH1_2)
   S 3 Hydroxybutyryl CoA <=> Crotonoyl-CoA + H2O  (cytosol)

7. KDOCT, EC 2.7.7.38
   CTP + 3-Deoxy-D-manno-2-octulosonate => CMP-3-deoxy-D-manno-octulosonate + Diphosphate  (cytosol)

8. NADH oxidase (NOX), EC 1.6.3.3
   H+ + NADH + O2 => Hydrogen peroxide + NAD+  (cytosol)
   Genes: WP_012992886.1 and WP_012992887.1

9. Ferredoxin : nadp reductase (FRNDPR2r_1)
   H+ + NADH + 2 NADP+ + Ferredoxin (reduced form 4:2) => NAD+ + 2 NADPH + Ferredoxin (oxidized form 4:2)  (cytosol)
   Genes: WP_012993029.1

10. Pyruvate synthase (POR_2)
   CoA + Pyruvate + Ferredoxin (oxidized form 4:2) <=> Acetyl-CoA + CO2 + H+ + Ferredoxin (reduced form 4:2)  (cytosol)
   Genes: WP_012993677.1

Genes: WP_012993164.1, WP_012992677.1, WP_012993840.1, WP_012993029.1, WP_012992911.1, WP_012992886.1, WP_012992887.1, WP_012993677.1